Metabolic pathways - Halotalea alkalilenta (part 8 of 9)
KEGG pathway haa01100
Organism: Halotalea alkalilenta (Prokaryotes > Bacteria > other Gammaproteobacteria > Halotalea)
Projected from a reference pathway through KEGG orthologs, so not all of it need apply to this organism.
Only part of this genome's gene assignments is listed here.

Further reactions:
sn-Glycerol 3-phosphate <=> Glycerol. ATP + Glycerol <=> ADP + sn-Glycerol 3-phosphate (R00847, EC 2.7.1.30). Catalysed by glycerol kinase: A5892_04115, A5892_09315.
sn-Glycerol 3-phosphate <=> Glycerone phosphate. sn-Glycerol 3-phosphate + FAD <=> Glycerone phosphate + FADH2 (R00848, EC 1.1.5.3). Catalysed by glycerol-3-phosphate dehydrogenase: glpD (A5892_09305).
1-Organyl-2-lyso-sn-glycero-3-phosphocholine <=> 1-Radyl-2-acyl-sn-glycero-3-phosphocholine. 1-Radyl-2-acyl-sn-glycero-3-phosphocholine + H2O <=> 1-Organyl-2-lyso-sn-glycero-3-phosphocholine + Carboxylate (R07387, EC 3.1.1.4). Catalysed by phospholipase A1/A2: A5892_15015.
1,2-Diacyl-sn-glycerol <=> Phosphatidate. ATP + 1,2-Diacyl-sn-glycerol <=> ADP + Phosphatidate (R02240, EC 2.7.1.107). Catalysed by diacylglycerol kinase (ATP): A5892_18195.
N-Acetyl-D-glucosamine 6-phosphate <=> D-Glucosamine 6-phosphate. N-Acetyl-D-glucosamine 6-phosphate + H2O <=> D-Glucosamine 6-phosphate + Acetate (R02059, EC 3.5.1.25). Catalysed by N-acetylglucosamine-6-phosphate deacetylase: A5892_13990.
3-(Methylthio)propanoate <=> 1,2-Dihydroxy-5-(methylthio)pent-1-en-3-one. 1,2-Dihydroxy-5-(methylthio)pent-1-en-3-one + Oxygen <=> 3-(Methylthio)propanoate + Formate + CO (R07363, EC 1.13.11.53). Catalysed by 1,2-dihydroxy-3-keto-5-methylthiopentene dioxygenase: A5892_03840.
1-Aminocyclopropane-1-carboxylate <=> 2-Oxobutanoate. 1-Aminocyclopropane-1-carboxylate + H2O <=> 2-Oxobutanoate + Ammonia (R00997, EC 3.5.99.7). Catalysed by 1-aminocyclopropane-1-carboxylate deaminase: A5892_16325.
Ethanolamine <=> Acetaldehyde. Ethanolamine <=> Acetaldehyde + Ammonia (R00749, EC 4.3.1.7). Catalysed by ethanolamine ammonia-lyase large subunit: A5892_11625; ethanolamine ammonia-lyase small subunit: A5892_11630.
CDP-diacylglycerol <=> Phosphatidylglycerophosphate. CDP-diacylglycerol + sn-Glycerol 3-phosphate <=> CMP + Phosphatidylglycerophosphate (R01801, EC 2.7.8.5). Catalysed by CDP-diacylglycerol---glycerol-3-phosphate 3-phosphatidyltransferase: A5892_09155.
Phosphatidylglycerophosphate <=> Phosphatidylglycerol. Phosphatidylglycerophosphate + H2O <=> Phosphatidylglycerol + Orthophosphate (R02029, EC 3.1.3.27). Catalysed by phosphatidylglycerophosphatase A: A5892_16785.
D-Glucose 6-phosphate <=> D-Glucose. ATP + D-Glucose <=> ADP + D-Glucose 6-phosphate (R00299, EC 2.7.1.2). Catalysed by glucokinase: A5892_05935.
D-Glucose 6-phosphate <=> D-Fructose 6-phosphate (R00771, EC 5.3.1.9). Catalysed by glucose-6-phosphate isomerase: A5892_07430.
Glutathione <=> Cys-Gly. Glutathione + H2O <=> Cys-Gly + L-Glutamate (R00494, EC 3.4.19.13). Catalysed by gamma-glutamyltranspeptidase / glutathione hydrolase: A5892_05595, A5892_06180, A5892_12285.
Cys-Gly <=> Glycine + L-Cysteine. Cys-Gly + H2O <=> L-Cysteine + Glycine (R00899, EC 3.4.11.1, 3.4.11.2, 3.4.13.-). Catalysed by leucyl aminopeptidase: A5892_17675; aminopeptidase N: pepN (A5892_13035); dipeptidase D: A5892_05015.
Glutathione <=> (5-L-Glutamyl)-L-amino acid. Glutathione + L-Amino acid <=> Cys-Gly + (5-L-Glutamyl)-L-amino acid (R01262, EC 2.3.2.2). Catalysed by gamma-glutamyltranspeptidase / glutathione hydrolase: A5892_05595, A5892_06180, A5892_12285.
Glutathione <=> R-S-Glutathione. RX + Glutathione <=> Halide + R-S-Glutathione (R03522, EC 2.5.1.18). Catalysed by glutathione S-transferase: A5892_03300, A5892_03665, A5892_16075.
R-S-Glutathione <=> R-S-Cysteinylglycine. R-S-Glutathione + H2O <=> R-S-Cysteinylglycine + L-Glutamate (R03916, EC 2.3.2.2). Catalysed by gamma-glutamyltranspeptidase / glutathione hydrolase: A5892_05595, A5892_06180, A5892_12285.
R-S-Cysteinylglycine <=> S-Substituted L-cysteine. R-S-Cysteinylglycine + H2O <=> S-Substituted L-cysteine + Glycine (R04951, EC 3.4.11.1, 3.4.11.2, 3.4.13.-). Catalysed by leucyl aminopeptidase: A5892_17675; aminopeptidase N: pepN; dipeptidase D: A5892_05015.
Glutathione disulfide <=> Glutathione. 2 Glutathione + NADP+ <=> Glutathione disulfide + NADPH + H+ (R00115, EC 1.8.1.7). Catalysed by glutathione reductase (NADPH): A5892_12685.
Glutathione <=> 5-Oxoproline + Cys-Gly. Glutathione <=> Cys-Gly + 5-Oxoproline (R11861, EC 4.3.2.7). Catalysed by glutathione-specific gamma-glutamylcyclotransferase: A5892_05575, A5892_05615.
Glutathione disulfide <=> Glutathione. Hydrogen peroxide + 2 Glutathione <=> Glutathione disulfide + 2 H2O (R00274, EC 1.11.1.9). Catalysed by glutathione peroxidase: A5892_04715, A5892_17210.
Nitroalkane <=> Nitrite. Ethylnitronate + Oxygen + Reduced FMN <=> Acetaldehyde + Nitrite + FMN + H2O (R00025, EC 1.13.12.16). Catalysed by nitronate monooxygenase: A5892_02490, A5892_03305.
Peptide <=> L-Proline. Peptide + H2O <=> L-Proline + Peptide (R00135, EC 3.4.11.5). Catalysed by proline iminopeptidase: A5892_00665.
Pyridoxal <=> Pyridoxal phosphate. Pyridoxal phosphate + H2O <=> Pyridoxal + Orthophosphate (R00173, EC 3.1.3.74). Catalysed by sugar-phosphatase / pyridoxal phosphatase: A5892_13965.
(R)-Malate <=> Pyruvate. (R)-Malate + NAD+ <=> Pyruvate + CO2 + NADH + H+ (R00215, EC 1.1.1.83). Catalysed by tartrate dehydrogenase/decarboxylase / D-malate dehydrogenase: A5892_04405.
4-Hydroxy-2-oxoglutarate <=> Glyoxylate. 4-Hydroxy-2-oxoglutarate <=> Pyruvate + Glyoxylate (R00470, EC 4.1.3.42). Catalysed by 2-dehydro-3-deoxyphosphogluconate aldolase / (4S)-4-hydroxy-2-oxoglutarate aldolase: A5892_04625.
L-Asparagine <=> L-Aspartate. L-Asparagine + H2O <=> L-Aspartate + Ammonia (R00485, EC 3.5.1.1, 3.5.1.38). Catalysed by L-asparaginase: A5892_14050; glutamin-(asparagin-)ase: A5892_07125; L-asparaginase / beta-aspartyl-peptidase: A5892_17250.
Formamide <=> Ammonia. Formamide + H2O <=> Formate + Ammonia (R00524, EC 3.5.1.49). Catalysed by formamidase: A5892_18070.
Nitrile <=> Ammonia. Nitrile + 2 H2O <=> Carboxylate + Ammonia (R00540, EC 3.5.5.1). Catalysed by nitrilase: A5892_07225, A5892_16435.
ITP <=> IMP. ITP + H2O <=> IMP + Diphosphate (R00720, EC 3.6.1.66). Catalysed by XTP/dITP diphosphohydrolase: A5892_02355; nucleoside triphosphate diphosphatase: A5892_11375.
ITP <=> IDP. ATP + IDP <=> ADP + ITP (R00722, EC 2.7.4.6). Catalysed by nucleoside-diphosphate kinase: A5892_17340.
Ethanol <=> Acetaldehyde. Ethanol + NADP+ <=> Acetaldehyde + NADPH + H+ (R00746, EC 1.1.1.2). Catalysed by alcohol dehydrogenase (NADP+): A5892_01565.
Ethanol <=> Acetaldehyde. Ethanol + NAD+ <=> Acetaldehyde + NADH + H+ (R00754, EC 1.1.1.1). Catalysed by S-(hydroxymethyl)glutathione dehydrogenase / alcohol dehydrogenase: A5892_13335; alcohol dehydrogenase, propanol-preferring: A5892_15505, A5892_16570.
Mannitol <=> D-Fructose. Mannitol + NAD+ <=> D-Fructose + NADH + H+ (R00868, EC 1.1.1.67). Catalysed by mannitol 2-dehydrogenase: A5892_17925.
D-Ribose <=> D-Ribose 5-phosphate. ATP + D-Ribose <=> ADP + D-Ribose 5-phosphate (R01051, EC 2.7.1.15). Catalysed by ribokinase: A5892_12820.
ADP-ribose <=> D-Ribose 5-phosphate. ADP-ribose + H2O <=> AMP + D-Ribose 5-phosphate (R01054, EC 3.6.1.13, 3.6.1.-). Catalysed by ADP-ribose diphosphatase: nudF (A5892_07390).
2-Oxosuccinamate <=> Oxaloacetate. 2-Oxosuccinamate + H2O <=> Oxaloacetate + Ammonia (R00348, EC 3.5.1.3). Catalysed by omega-amidase: A5892_11870.
5-Methylcytosine <=> Thymine. 5-Methylcytosine + H2O <=> Thymine + Ammonia (R01411, EC 3.5.4.1). Catalysed by cytosine/creatinine deaminase: A5892_06365, A5892_19350; cytosine/creatinine deaminase: A5892_10015.
Cob(I)alamin <=> Cobamide coenzyme. ATP + Cob(I)alamin <=> Triphosphate + Cobamide coenzyme (R01492, EC 2.5.1.17). Catalysed by cob(I)alamin adenosyltransferase: A5892_10350, A5892_11670.
Deoxycytidine <=> dCMP. dCMP + H2O <=> Deoxycytidine + Orthophosphate (R01664, EC 3.1.3.5). Catalysed by 5'-nucleotidase: A5892_01225; 5'-nucleotidase: A5892_01700; 5'/3'-nucleotidase: A5892_02480, A5892_17005; 5'-nucleotidase / UDP-sugar diphosphatase: ushA.
Pyridoxal <=> Pyridoxamine. Pyridoxamine + H2O + Oxygen <=> Pyridoxal + Ammonia + Hydrogen peroxide (R01710, EC 1.4.3.5). Catalysed by pyridoxamine 5'-phosphate oxidase: A5892_12150.
Pyridoxal <=> Pyridoxine. Pyridoxine + Oxygen <=> Pyridoxal + Hydrogen peroxide (R01711, EC 1.4.3.5). Catalysed by pyridoxamine 5'-phosphate oxidase: A5892_12150.
(R)-S-Lactoylglutathione <=> (R)-Lactate. (R)-S-Lactoylglutathione + H2O <=> Glutathione + (R)-Lactate (R01736, EC 3.1.2.6). Catalysed by hydroxyacylglutathione hydrolase: A5892_11910, A5892_13855.
2-Keto-D-gluconic acid <=> D-Gluconic acid. D-Gluconic acid + FAD <=> 2-Keto-D-gluconic acid + FADH2 (R01741, EC 1.1.99.3). Catalysed by gluconate 2-dehydrogenase alpha chain: A5892_04685; gluconate 2-dehydrogenase gamma chain: A5892_04690.
O-Acetyl-L-homoserine <=> L-Homoserine. Acetyl-CoA + L-Homoserine <=> CoA + O-Acetyl-L-homoserine (R01776, EC 2.3.1.31). Catalysed by homoserine O-acetyltransferase/O-succinyltransferase: metX.
Quinate <=> 3-Dehydroquinate. Quinate + PQQ <=> PQQH2 + 3-Dehydroquinate (R01873, EC 1.1.5.8). Catalysed by quinate dehydrogenase (quinone): A5892_00305, A5892_13310, A5892_16365.
D-Glucosamine <=> D-Glucosamine 6-phosphate. ATP + D-Glucosamine <=> ADP + D-Glucosamine 6-phosphate (R01961, EC 2.7.1.8). Catalysed by glucosamine kinase: A5892_13970.
Imidazole-4-acetaldehyde <=> Imidazole-4-acetate. Imidazole-4-acetaldehyde + NAD+ + H2O <=> Imidazole-4-acetate + NADH + H+ (R04065, EC 1.2.1.3). Catalysed by aldehyde dehydrogenase (NAD+): A5892_01990, A5892_04860, A5892_18290.
(S)-Lactaldehyde <=> Methylglyoxal. (S)-Lactaldehyde + NAD+ <=> Methylglyoxal + NADH + H+ (R10715, EC 1.1.1.6). Catalysed by glycerol dehydrogenase: A5892_04160.
Arachidonate <=> Phosphatidylcholine. Phosphatidylcholine + H2O <=> 1-Acyl-sn-glycero-3-phosphocholine + Arachidonate (R01317, EC 3.1.1.4). Catalysed by phospholipase A1/A2: A5892_15015.
Nicotinamide-beta-riboside <=> Nicotinamide. Nicotinamide-beta-riboside + Orthophosphate <=> Nicotinamide + alpha-D-Ribose 1-phosphate (R02294, EC 2.4.2.1). Catalysed by purine-nucleoside phosphorylase: deoD.
Nicotinamide-beta-riboside <=> Nicotinamide D-ribonucleotide. Nicotinamide D-ribonucleotide + H2O <=> Nicotinamide-beta-riboside + Orthophosphate (R02323, EC 3.1.3.5). Catalysed by 5'-nucleotidase: A5892_01225; 5'-nucleotidase: A5892_01700; 5'/3'-nucleotidase: A5892_02480, A5892_17005; 5'-nucleotidase / UDP-sugar diphosphatase: ushA.
Nicotinamide D-ribonucleotide <=> NAD+. NAD+ + H2O <=> AMP + Nicotinamide D-ribonucleotide (R00103, EC 3.6.1.22, 3.6.1.9). Catalysed by NAD+ diphosphatase: A5892_11930; nucleoside triphosphate diphosphatase: A5892_11375.
Nicotinamide D-ribonucleotide <=> NAD+. ATP + Nicotinamide D-ribonucleotide <=> Diphosphate + NAD+ (R00137, EC 2.7.7.18). Catalysed by nicotinate-nucleotide adenylyltransferase: A5892_10695.
Nicotinamide D-ribonucleotide <=> Nicotinate D-ribonucleotide. Nicotinamide D-ribonucleotide + H2O <=> Nicotinate D-ribonucleotide + Ammonia (R02322, EC 3.5.1.42). Catalysed by nicotinamide-nucleotide amidase: A5892_06600.
2,4-Diketo-3-deoxy-L-fuconate <=> (S)-Lactate. 2,4-Diketo-3-deoxy-L-fuconate + H2O <=> (S)-Lactate + Pyruvate (R10691, EC 3.7.1.26). Catalysed by 2,4-didehydro-3-deoxy-L-rhamnonate hydrolase: A5892_01330.
Deoxycytidine <=> Deoxyuridine. Deoxycytidine + H2O <=> Deoxyuridine + Ammonia (R02485, EC 3.5.4.5). Catalysed by cytidine deaminase: A5892_09650.
Deoxyuridine <=> dUMP. dUMP + H2O <=> Deoxyuridine + Orthophosphate (R02102, EC 3.1.3.5). Catalysed by 5'-nucleotidase: A5892_01225; 5'-nucleotidase: A5892_01700; 5'/3'-nucleotidase: A5892_02480, A5892_17005; 5'-nucleotidase / UDP-sugar diphosphatase: ushA.
Deoxyuridine <=> Uracil. Deoxyuridine + Orthophosphate <=> Uracil + 2-Deoxy-D-ribose 1-phosphate (R02484, EC 2.4.2.2, 2.4.2.1). Catalysed by pyrimidine-nucleoside phosphorylase: deoA; purine-nucleoside phosphorylase: deoD.
(R)-Lactaldehyde <=> Methylglyoxal. (R)-Lactaldehyde + NAD+ <=> Methylglyoxal + NADH + H+ (R02527, EC 1.1.1.79). Catalysed by glyoxylate/hydroxypyruvate reductase: A5892_02275, A5892_04805, A5892_05600, A5892_06410.
(R)-S-Lactoylglutathione <=> Methylglyoxal. (R)-S-Lactoylglutathione <=> Glutathione + Methylglyoxal (R02530, EC 4.4.1.5). Catalysed by lactoylglutathione lyase: A5892_01040, A5892_05370.
2-Keto-D-gluconic acid <=> 6-Phospho-2-dehydro-D-gluconate. ATP + 2-Keto-D-gluconic acid <=> ADP + 6-Phospho-2-dehydro-D-gluconate (R02658, EC 2.7.1.13). Catalysed by dehydrogluconokinase: A5892_14835.
6-Phospho-2-dehydro-D-gluconate <=> 6-Phospho-D-gluconate. 6-Phospho-D-gluconate + NAD+ <=> 6-Phospho-2-dehydro-D-gluconate + NADH + H+ (R02032, EC 1.1.1.43). Catalysed by phosphogluconate 2-dehydrogenase: A5892_14845.
6-Phospho-2-dehydro-D-gluconate <=> 6-Phospho-D-gluconate. 6-Phospho-D-gluconate + NADP+ <=> 6-Phospho-2-dehydro-D-gluconate + NADPH + H+ (R02034, EC 1.1.1.43). Catalysed by phosphogluconate 2-dehydrogenase: A5892_14845.
beta-D-Fructose 6-phosphate <=> alpha-D-Glucose 6-phosphate. alpha-D-Glucose 6-phosphate <=> beta-D-Fructose 6-phosphate (R02740, EC 5.3.1.9). Catalysed by glucose-6-phosphate isomerase: A5892_07430.
2-Deoxy-D-ribose 1-phosphate <=> 2-Deoxy-D-ribose 5-phosphate (R02749, EC 5.4.2.7). Catalysed by phosphopentomutase: A5892_09640.
2-Deoxy-D-ribose 5-phosphate <=> D-Glyceraldehyde 3-phosphate. 2-Deoxy-D-ribose 5-phosphate <=> D-Glyceraldehyde 3-phosphate + Acetaldehyde (R01066, EC 4.1.2.4). Catalysed by deoxyribose-phosphate aldolase: A5892_09655.
2-Deoxy-D-ribose 5-phosphate <=> Deoxyribose. 2-Deoxy-D-ribose 5-phosphate + ADP <=> Deoxyribose + ATP (R02750, EC 2.7.1.15). Catalysed by ribokinase: A5892_12820.
3-Oxoacyl-[acyl-carrier protein] <=> (3R)-3-Hydroxyacyl-[acyl-carrier protein]. (3R)-3-Hydroxyacyl-[acyl-carrier protein] + NADP+ <=> 3-Oxoacyl-[acyl-carrier protein] + NADPH + H+ (R02767, EC 1.1.1.100). Catalysed by 3-oxoacyl-[acyl-carrier protein] reductase: A5892_02665, fabG, A5892_09020, A5892_16505, A5892_16620.
(3R)-3-Hydroxyacyl-[acyl-carrier protein] <=> trans-2,3-Dehydroacyl-[acyl-carrier protein]. (3R)-3-Hydroxyacyl-[acyl-carrier protein] <=> trans-2,3-Dehydroacyl-[acyl-carrier protein] + H2O (R10208, EC 4.2.1.59). Catalysed by 3-hydroxyacyl-[acyl-carrier protein] dehydratase / trans-2-decenoyl-[acyl-carrier protein] isomerase: A5892_19310; 3-hydroxyacyl-[acyl-carrier-protein] dehydratase: A5892_05245.
UDP-N-acetylmuramoyl-L-alanine <=> UDP-N-acetylmuramoyl-L-alanyl-D-glutamate. ATP + UDP-N-acetylmuramoyl-L-alanine + D-Glutamate <=> ADP + Orthophosphate + UDP-N-acetylmuramoyl-L-alanyl-D-glutamate (R02783, EC 6.3.2.9). Catalysed by UDP-N-acetylmuramoylalanine--D-glutamate ligase: murD (A5892_08745).
UDP-N-acetylmuramoyl-L-alanyl-gamma-D-glutamyl-L-lysine <=> UDPMurNAc(oyl-L-Ala-D-gamma-Glu-L-Lys-D-Ala-D-Ala). ATP + UDP-N-acetylmuramoyl-L-alanyl-gamma-D-glutamyl-L-lysine + D-Alanyl-D-alanine <=> ADP + Orthophosphate + UDPMurNAc(oyl-L-Ala-D-gamma-Glu-L-Lys-D-Ala-D-Ala) (R04573, EC 6.3.2.10). Catalysed by UDP-N-acetylmuramoyl-tripeptide--D-alanyl-D-alanine ligase: A5892_08735.
UDPMurNAc(oyl-L-Ala-D-gamma-Glu-L-Lys-D-Ala-D-Ala) <=> MurAc(oyl-L-Ala-D-gamma-Glu-L-Lys-D-Ala-D-Ala)-diphospho-undecaprenol. UDPMurNAc(oyl-L-Ala-D-gamma-Glu-L-Lys-D-Ala-D-Ala) + di-trans,poly-cis-Undecaprenyl phosphate <=> UMP + MurAc(oyl-L-Ala-D-gamma-Glu-L-Lys-D-Ala-D-Ala)-diphospho-undecaprenol (R05629, EC 2.7.8.13). Catalysed by phospho-N-acetylmuramoyl-pentapeptide-transferase: A5892_08740.
MurAc(oyl-L-Ala-D-gamma-Glu-L-Lys-D-Ala-D-Ala)-diphospho-undecaprenol <=> Undecaprenyl-diphospho-N-acetylmuramoyl-(N-acetylglucosamine)-L-alanyl-gamma-D-glutamyl-L-lysyl-D-alanyl-D-alanine. MurAc(oyl-L-Ala-D-gamma-Glu-L-Lys-D-Ala-D-Ala)-diphospho-undecaprenol + UDP-N-acetyl-alpha-D-glucosamine <=> Undecaprenyl-diphospho-N-acetylmuramoyl-(N-acetylglucosamine)-L-alanyl-gamma-D-glutamyl-L-lysyl-D-alanyl-D-alanine + UDP (R05662, EC 2.4.1.227). Catalysed by UDP-N-acetylglucosamine--N-acetylmuramyl-(pentapeptide) pyrophosphoryl-undecaprenol N-acetylglucosamine transferase: murG.
XTP <=> Xanthosine 5'-phosphate. XTP + H2O <=> Xanthosine 5'-phosphate + Diphosphate (R02720, EC 3.6.1.66). Catalysed by XTP/dITP diphosphohydrolase: A5892_02355.
Pantetheine <=> Pantetheine 4'-phosphate. ATP + Pantetheine <=> ADP + Pantetheine 4'-phosphate (R02971, EC 2.7.1.33). Catalysed by type I pantothenate kinase: A5892_13950.
UDP-N-acetylmuramoyl-L-alanine <=> UDP-N-acetylmuramate. ATP + UDP-N-acetylmuramate + L-Alanine <=> ADP + Orthophosphate + UDP-N-acetylmuramoyl-L-alanine (R03193, EC 6.3.2.8). Catalysed by UDP-N-acetylmuramate--alanine ligase: murC (A5892_08760).
4-Trimethylammoniobutanal <=> 4-Trimethylammoniobutanoate. 4-Trimethylammoniobutanal + NAD+ + H2O <=> 4-Trimethylammoniobutanoate + NADH + H+ (R03283, EC 1.2.1.3). Catalysed by aldehyde dehydrogenase (NAD+): A5892_01990, A5892_04860, A5892_18290.
3-Hydroxyphenylacetate <=> 3,4-Dihydroxyphenylacetate. 3-Hydroxyphenylacetate + Oxygen + NADH + H+ <=> 3,4-Dihydroxyphenylacetate + NAD+ + H2O (R03299, EC 1.14.14.9). Catalysed by 4-hydroxyphenylacetate 3-monooxygenase: A5892_03490.
L-Hydroxylysine <=> 5-Phosphooxy-L-lysine. GTP + L-Hydroxylysine <=> GDP + 5-Phosphooxy-L-lysine (R03378, EC 2.7.1.81). Catalysed by hydroxylysine kinase: A5892_01130, A5892_09545.
3'-AMP <=> Adenosine. 3'-AMP + H2O <=> Adenosine + Orthophosphate (R01562, EC 3.1.3.6). Catalysed by 5'/3'-nucleotidase: A5892_02480, A5892_17005.
3'-UMP <=> Uridine. 3'-UMP + H2O <=> Uridine + Orthophosphate (R01877, EC 3.1.3.6). Catalysed by 5'/3'-nucleotidase: A5892_02480, A5892_17005.
Cyanate <=> Carbamate. Cyanate + H+ + HCO3- <=> CO2 + Carbamate (R03546, EC 4.2.1.104). Catalysed by cyanate lyase: A5892_12080.
Carbamate <=> Carbamoyl phosphate. ATP + Carbamate <=> ADP + Carbamoyl phosphate (R01395, EC 6.3.5.5). Catalysed by carbamoyl-phosphate synthase large subunit: carB; carbamoyl-phosphate synthase small subunit: A5892_00200.
D-Allose 6-phosphate <=> D-Allulose 6-phosphate (R09030, EC 5.3.1.6). Catalysed by ribose 5-phosphate isomerase B: A5892_00755, A5892_15490.
L-Selenocysteine <=> L-Alanine + Hydrogen selenide. L-Selenocysteine + Reduced acceptor <=> Hydrogen selenide + L-Alanine + Acceptor (R03599, EC 4.4.1.16). Catalysed by cysteine desulfurase / selenocysteine lyase: A5892_08155.
Hydrogen selenide <=> Selenophosphoric acid. ATP + Hydrogen selenide + H2O <=> AMP + Selenophosphoric acid + Orthophosphate (R03595, EC 2.7.9.3). Catalysed by selenide, water dikinase: A5892_00450, A5892_09870.
Selenophosphoric acid <=> L-Selenocysteinyl-tRNA(Sec). L-Seryl-tRNA(Sec) + Selenophosphoric acid <=> L-Selenocysteinyl-tRNA(Sec) + Orthophosphate (R08219, EC 2.9.1.1). Catalysed by L-seryl-tRNA(Ser) seleniumtransferase: A5892_09840.
Linoleate <=> Phosphatidylcholine. Phosphatidylcholine + H2O <=> 1-Acyl-sn-glycero-3-phosphocholine + Linoleate (R07064, EC 3.1.1.4). Catalysed by phospholipase A1/A2: A5892_15015.
Glutaminyl-tRNA <=> L-Glutamine. ATP + L-Glutamine + tRNA(Gln) <=> AMP + Diphosphate + Glutaminyl-tRNA (R03652, EC 6.1.1.18). Catalysed by glutaminyl-tRNA synthetase: A5892_09690.
Phylloquinone <=> Phylloquinol. Phylloquinone + NADH + H+ <=> Phylloquinol + NAD+ (R03816, EC 1.6.5.2). Catalysed by NAD(P)H dehydrogenase (quinone): A5892_12375; NAD(P)H dehydrogenase (quinone): A5892_01015, A5892_12145.
Glutaminyl-tRNA <=> L-Glutamyl-tRNA(Gln). Glutaminyl-tRNA + L-Glutamate + Orthophosphate + ADP <=> L-Glutamyl-tRNA(Gln) + L-Glutamine + ATP + H2O (R03905, EC 6.3.5.7). Catalysed by aspartyl-tRNA(Asn)/glutamyl-tRNA(Gln) amidotransferase subunit A: A5892_06375, A5892_08500; aspartyl-tRNA(Asn)/glutamyl-tRNA(Gln) amidotransferase subunit B: gatB (A5892_08495); aspartyl-tRNA(Asn)/glutamyl-tRNA(Gln) amidotransferase subunit C: A5892_08505.
3'-CMP <=> Cytidine. 3'-CMP + H2O <=> Cytidine + Orthophosphate (R02370, EC 3.1.3.6). Catalysed by 5'/3'-nucleotidase: A5892_02480, A5892_17005.
3-Hydroxyisovaleryl-CoA <=> 3-Methylcrotonyl-CoA. 3-Hydroxyisovaleryl-CoA <=> 3-Methylcrotonyl-CoA + H2O (R04137, EC 4.2.1.17). Catalysed by enoyl-CoA hydratase: A5892_10425; 3-hydroxyacyl-CoA dehydrogenase / enoyl-CoA hydratase / 3-hydroxybutyryl-CoA epimerase: A5892_05420.
(2S,3S)-3-Hydroxy-2-methylbutanoyl-CoA <=> 2-Methylacetoacetyl-CoA. (2S,3S)-3-Hydroxy-2-methylbutanoyl-CoA + NAD+ <=> 2-Methylacetoacetyl-CoA + NADH + H+ (R04203, EC 1.1.1.35). Catalysed by 3-hydroxyacyl-CoA dehydrogenase / enoyl-CoA hydratase / 3-hydroxybutyryl-CoA epimerase: A5892_05420.
(2S,3S)-3-Hydroxy-2-methylbutanoyl-CoA <=> 2-Methylbut-2-enoyl-CoA. (2S,3S)-3-Hydroxy-2-methylbutanoyl-CoA <=> 2-Methylbut-2-enoyl-CoA + H2O (R04204, EC 4.2.1.17). Catalysed by enoyl-CoA hydratase: A5892_10425; 3-hydroxyacyl-CoA dehydrogenase / enoyl-CoA hydratase / 3-hydroxybutyryl-CoA epimerase: A5892_05420.
trans-3-Hydroxy-L-proline <=> 1-Pyrroline-2-carboxylate. trans-3-Hydroxy-L-proline <=> 1-Pyrroline-2-carboxylate + H2O (R04374, EC 4.2.1.77). Catalysed by trans-L-3-hydroxyproline dehydratase: A5892_04205.
Cortolone <=> Tetrahydrocortisone. Cortolone + NAD+ <=> Tetrahydrocortisone + NADH + H+ (R04831, EC 1.1.1.53). Catalysed by 3alpha(or 20beta)-hydroxysteroid dehydrogenase: A5892_06475, A5892_07135.
Cortol <=> Urocortisol. Cortol + NAD+ <=> Urocortisol + NADH + H+ (R04834, EC 1.1.1.53). Catalysed by 3alpha(or 20beta)-hydroxysteroid dehydrogenase: A5892_06475, A5892_07135.
Pregnanediol <=> Pregnanolone. Pregnanediol + NAD+ <=> Pregnanolone + NADH + H+ (R04847, EC 1.1.1.53). Catalysed by 3alpha(or 20beta)-hydroxysteroid dehydrogenase: A5892_06475, A5892_07135.
Phenylpropanoate <=> cis-3-(Carboxy-ethyl)-3,5-cyclo-hexadiene-1,2-diol. Phenylpropanoate + Oxygen + NADH + H+ <=> cis-3-(Carboxy-ethyl)-3,5-cyclo-hexadiene-1,2-diol + NAD+ (R06782, EC 1.14.12.19). Catalysed by 3-phenylpropionate/trans-cinnamate dioxygenase ferredoxin reductase component: A5892_05565.
5-Hydroxyindoleacetaldehyde <=> 5-Hydroxyindoleacetate. 5-Hydroxyindoleacetaldehyde + NAD+ + H2O <=> 5-Hydroxyindoleacetate + H+ + NADH (R04903, EC 1.2.1.3). Catalysed by aldehyde dehydrogenase (NAD+): A5892_01990, A5892_04860, A5892_18290.
5-Hydroxykynurenamine <=> 5-Hydroxykynurenine. 5-Hydroxykynurenamine + CO2 <=> 5-Hydroxykynurenine (R04909, EC 4.1.1.28). Catalysed by aromatic-L-amino-acid/L-tryptophan decarboxylase: A5892_19265.
L-Selenocystathionine <=> Selenohomocysteine. L-Selenocystathionine + H2O <=> Selenohomocysteine + Ammonia + Pyruvate (R04941, EC 4.4.1.13). Catalysed by cysteine-S-conjugate beta-lyase: A5892_17085; cysteine-S-conjugate beta-lyase: A5892_05130.
Selenohomocysteine <=> L-Selenomethionine. Selenohomocysteine + 5-Methyltetrahydropteroyltri-L-glutamate <=> L-Selenomethionine + Tetrahydropteroyltri-L-glutamate (R09365, EC 2.1.1.13, 2.1.1.14). Catalysed by 5-methyltetrahydrofolate--homocysteine methyltransferase: A5892_12125; 5-methyltetrahydropteroyltriglutamate--homocysteine methyltransferase: A5892_11750.
L-Selenomethionine <=> Selenomethionyl-tRNA(Met). ATP + L-Selenomethionine + tRNA(Met) <=> AMP + Diphosphate + Selenomethionyl-tRNA(Met) (R04773, EC 6.1.1.10). Catalysed by methionyl-tRNA synthetase: metG (A5892_09210).
Guanosine 3'-phosphate <=> Guanosine. Guanosine 3'-phosphate + H2O <=> Guanosine + Orthophosphate (R02148, EC 3.1.3.6). Catalysed by 5'/3'-nucleotidase: A5892_02480, A5892_17005.
trans-3-Chloroacrylic acid <=> trans-3-Chloroallyl aldehyde. trans-3-Chloroallyl aldehyde + H2O <=> trans-3-Chloroacrylic acid + 2 H+ (R05237, EC 1.2.1.3). Catalysed by aldehyde dehydrogenase (NAD+): A5892_01990, A5892_04860, A5892_18290.
trans-3-Chloroallyl aldehyde <=> trans-3-Chloro-2-propene-1-ol. trans-3-Chloro-2-propene-1-ol + NAD+ <=> trans-3-Chloroallyl aldehyde + NADH + H+ (R05233, EC 1.1.1.1). Catalysed by S-(hydroxymethyl)glutathione dehydrogenase / alcohol dehydrogenase: A5892_13335; alcohol dehydrogenase, propanol-preferring: A5892_15505, A5892_16570.
cis-3-Chloroacrylic acid <=> cis-3-Chloroallyl aldehyde. cis-3-Chloroallyl aldehyde + H2O <=> cis-3-Chloroacrylic acid + 2 H+ (R05238, EC 1.2.1.3). Catalysed by aldehyde dehydrogenase (NAD+): A5892_01990, A5892_04860, A5892_18290.
cis-3-Chloroallyl aldehyde <=> cis-3-Chloro-2-propene-1-ol. cis-3-Chloro-2-propene-1-ol + NAD+ <=> cis-3-Chloroallyl aldehyde + NADH + H+ (R05234, EC 1.1.1.1). Catalysed by S-(hydroxymethyl)glutathione dehydrogenase / alcohol dehydrogenase: A5892_13335; alcohol dehydrogenase, propanol-preferring: A5892_15505, A5892_16570.
Chloroacetic acid <=> Chloroacetaldehyde. Chloroacetaldehyde + NAD+ + H2O <=> Chloroacetic acid + NADH + H+ (R05286, EC 1.2.1.3). Catalysed by aldehyde dehydrogenase (NAD+): A5892_01990, A5892_04860, A5892_18290.
Chloroacetic acid <=> Glycolate. Chloroacetic acid + H2O <=> Glycolate + Hydrochloric acid (R05287, EC 3.8.1.2, 3.8.1.3). Catalysed by 2-haloacid dehalogenase: A5892_04850; haloacetate dehalogenase: A5892_04410.
Adipyl-CoA <=> 5-Carboxy-2-pentenoyl-CoA. Adipyl-CoA + FAD <=> 5-Carboxy-2-pentenoyl-CoA + FADH2 (R06943, EC 1.3.99.-). Catalysed by acyl-CoA dehydrogenase: A5892_10415.
4-Chlorocatechol <=> 5-Chloro-2-hydroxymuconic semialdehyde. 4-Chlorocatechol + Oxygen <=> 5-Chloro-2-hydroxymuconic semialdehyde (R05406, EC 1.13.11.2). Catalysed by catechol 2,3-dioxygenase: A5892_07280.
Cobalt-precorrin 3 <=> Cobalt-precorrin 4. Cobalt-precorrin 3 + S-Adenosyl-L-methionine <=> Cobalt-precorrin 4 + S-Adenosyl-L-homocysteine (R05809, EC 2.1.1.131). Catalysed by precorrin-3B C17-methyltransferase / cobalt-factor III methyltransferase: A5892_05035.
L-Allothreonine <=> Glycine. L-Allothreonine <=> Glycine + Acetaldehyde (R06171, EC 4.1.2.48). Catalysed by threonine aldolase: A5892_06160, A5892_14820.
(R,R)-Tartaric acid <=> 2-Hydroxy-3-oxosuccinate. (R,R)-Tartaric acid + NAD+ <=> 2-Hydroxy-3-oxosuccinate + NADH + H+ (R06180, EC 1.1.1.93). Catalysed by tartrate dehydrogenase/decarboxylase / D-malate dehydrogenase: A5892_04405.
1-(1-Alkenyl)-sn-glycero-3-phosphoethanolamine <=> O-1-Alk-1-enyl-2-acyl-sn-glycero-3-phosphoethanolamine. O-1-Alk-1-enyl-2-acyl-sn-glycero-3-phosphoethanolamine + H2O <=> 1-(1-Alkenyl)-sn-glycero-3-phosphoethanolamine + Carboxylate (R07379, EC 3.1.1.4). Catalysed by phospholipase A1/A2: A5892_15015.
(R)-Lipoate <=> Lipoyl-AMP. ATP + (R)-Lipoate <=> Diphosphate + Lipoyl-AMP (R07770, EC 6.3.1.20). Catalysed by lipoate---protein ligase: A5892_02440.
3-Fluoro-cis,cis-muconate <=> 4-Fluoromuconolactone (R08116, EC 5.5.1.1). Catalysed by muconate cycloisomerase: A5892_16475.
FADH2 <=> FAD. FADH2 + NAD+ <=> FAD + NADH + H+ (R09748, EC 1.5.1.36). Catalysed by flavin-dependent trigonelline monooxygenase, reductase component: A5892_15955.
Linamarin <=> Acetone cyanohydrin. Linamarin + H2O <=> Acetone cyanohydrin + beta-D-Glucose (R10040, EC 3.2.1.21). Catalysed by beta-glucosidase: A5892_04460, A5892_16415, A5892_18580.
2-Dehydro-3-deoxy-L-fuconate <=> 2,4-Diketo-3-deoxy-L-fuconate. 2-Dehydro-3-deoxy-L-fuconate + NAD+ <=> 2,4-Diketo-3-deoxy-L-fuconate + NADH + H+ (R10690, EC 1.1.1.434). Catalysed by 2-dehydro-3-deoxy-L-fuconate 4-dehydrogenase: A5892_01325.
Propan-2-ol <=> Acetone. Propan-2-ol + NAD+ <=> Acetone + NADH + H+ (R10703, EC 1.1.1.-). Catalysed by alcohol dehydrogenase: A5892_15515.
Propane-1,2-diol <=> Hydroxyacetone. Propane-1,2-diol + NAD+ <=> Hydroxyacetone + NADH + H+ (R10717, EC 1.1.1.6). Catalysed by glycerol dehydrogenase: A5892_04160.
(S)-2-Aminobutanoate <=> 2-Oxobutanoate. (S)-2-Aminobutanoate + 2-Oxoglutarate <=> 2-Oxobutanoate + L-Glutamate (R10991, EC 2.6.1.42). Catalysed by branched-chain amino acid aminotransferase: A5892_05630.
(S)-2-Aminobutanoate <=> gamma-L-Glutamyl-L-2-aminobutyrate. ATP + L-Glutamate + (S)-2-Aminobutanoate <=> ADP + Orthophosphate + gamma-L-Glutamyl-L-2-aminobutyrate (R10993, EC 6.3.2.2). Catalysed by glutamate---cysteine ligase: A5892_16680.
gamma-L-Glutamyl-L-2-aminobutyrate <=> Ophthalmate. ATP + gamma-L-Glutamyl-L-2-aminobutyrate + Glycine <=> ADP + Orthophosphate + Ophthalmate (R10994, EC 6.3.2.3). Catalysed by glutathione synthase: A5892_03515.
(R)-Lipoate <=> Enzyme N6-(lipoyl)lysine. ATP + (R)-Lipoate + [Lipoyl-carrier protein]-L-lysine <=> Protein N6-(lipoyl)lysine + AMP + Diphosphate (R11143, EC 6.3.1.20). Catalysed by lipoate---protein ligase: A5892_02440.
Oxamate <=> Oxalate. Oxamate + H2O <=> Oxalate + Ammonia (R11617, EC 3.5.1.126). Catalysed by oxamate amidohydrolase: A5892_18350.
H. pylori KDO2-lipid IVA <=> Stearoyl-KDO2-lipid IVA. Octadecanoyl-[acyl-carrier protein] + H. pylori KDO2-lipid IVA <=> Stearoyl-KDO2-lipid IVA + Acyl-carrier protein (R12193, EC 2.3.1.-). Catalysed by Kdo2-lipid IVA lauroyltransferase/acyltransferase: A5892_16970, A5892_17040.
Acyl-[acyl-carrier protein] <=> Acyl phosphate. Acyl-[acyl-carrier protein] + Orthophosphate <=> Acyl phosphate + Acyl-carrier protein (R12240, EC 2.3.1.274). Catalysed by phosphate acyltransferase: A5892_11175.
(R)-Lipoate <=> Lipoylprotein. ATP + (R)-Lipoate + Glycine cleavage system H <=> Lipoylprotein + AMP + Diphosphate (R12433, EC 6.3.1.20). Catalysed by lipoate---protein ligase: A5892_02440.
Dihydrolipoate <=> Dihydrolipoyl-AMP. ATP + Dihydrolipoate <=> Dihydrolipoyl-AMP + Diphosphate (R12434). Catalysed by lipoate---protein ligase: A5892_02440.
Daidzin <=> Daidzein. Daidzin + H2O <=> Daidzein + beta-D-Glucose (R13051, EC 3.2.1.21). Catalysed by beta-glucosidase: A5892_04460, A5892_16415, A5892_18580.
Acyl-[acyl-carrier protein] + Malonyl-[acyl-carrier protein] <=> 3-Oxoacyl-[acyl-carrier protein] + CO2 + Acyl-carrier protein (R02768, EC 2.3.1.179, 2.3.1.41). Catalysed by 3-oxoacyl-[acyl-carrier-protein] synthase I: A5892_05830, A5892_19315; 3-oxoacyl-[acyl-carrier-protein] synthase II: A5892_05815, A5892_11195.

Other genes on the map:
A5892_02120: F0F1 ATP synthase subunit alpha [K02111; EC 7.1.2.2, 7.2.2.1]
A5892_02110: F0F1 ATP synthase subunit beta [K02112; EC 7.1.2.2, 7.2.2.1]
A5892_02105: F0F1 ATP synthase subunit epsilon [K02114]
A5892_13975: glucosamine-6-phosphate deaminase [K02564; EC 3.5.99.6]
A5892_03280: lipopolysaccharide heptosyltransferase II [K02843; EC 2.4.99.24]
A5892_16865: hypothetical protein [K02847; EC 2.4.99.26]
mtgA (A5892_14260): monofunctional biosynthetic peptidoglycan transglycosylase [K03814; EC 2.4.99.28]
A5892_15915: NADH dehydrogenase [K03885; EC 1.6.5.9]
A5892_05495: penicillin-binding protein [K05366; EC 2.4.99.28, 3.4.16.4]
A5892_10710: penicillin-binding protein 2 [K05515; EC 3.4.16.4]
A5892_01065: hypothetical protein [K07258; EC 3.4.16.4]
A5892_10730: D-alanyl-D-alanine carboxypeptidase [K07258; EC 3.4.16.4]
A5892_18250: D-alanyl-D-alanine carboxypeptidase [K07259; EC 3.4.16.4, 3.4.21.-]
A5892_16550: sugar isomerase [K18479; EC 5.3.1.31]
A5892_19275: phosphorylcholine phosphatase [K21830; EC 3.1.3.75]
